One subsystem of GCA_000018045.1 (dienerlab/2026_strain_course), a genome-scale metabolic model of an organism or community that the file does not name: 5 reactions and 2 genes.

- S-Adenosyl-L-methionine + Demethylphylloquinone -> H+ + S-Adenosyl-homocysteine + Vitamin K1 in the cytosol. rxn04674 (EC 2.1.1.163), encoded by CP000822_1_144.
- 1-4-Dihydroxy-2-naphthoate + Farnesylfarnesylgeraniol -> PPi + CO2 + 2-Demethylmenaquinol 8 in the cytosol. 1,4-dihydroxy-2-naphthoate octaprenyltransferase (EC 2.5.1.74), encoded by CP000822_1_2548.
- S-Adenosyl-L-methionine + 2-Demethylmenaquinol 8 -> H+ + S-Adenosyl-homocysteine + Menaquinol 8 in the cytosol. S-adenosylmethione:2-demthylmenaquinole methyltransferase (menaquinone 8) (EC 2.1.1.163), encoded by CP000822_1_144.
- 1-4-Dihydroxy-2-naphthoate + all-trans-Hexaprenyl diphosphate -> PPi + CO2 + 2-[(2E,6E,10E,14E,18E)-3,7,11,15,19,23-hexamethyltetracosa-2,6,10,14,18,22-hexaen-1-yl]naphthalene-1,4-diol in the cytosol. 1-4-dihydroxy-2-naphthoate-hexaprenyltransferase (EC 2.5.1.74), encoded by CP000822_1_2548.
- S-Adenosyl-L-methionine + 2-[(2E,6E,10E,14E,18E)-3,7,11,15,19,23-hexamethyltetracosa-2,6,10,14,18,22-hexaen-1-yl]naphthalene-1,4-diol -> H+ + S-Adenosyl-homocysteine + Menaquinol6 in the cytosol. RXN-9220 (EC 2.1.1.163), encoded by CP000822_1_144.

Genes: CP000822_1_144, CP000822_1_2548

Subsystem: menaquinol-7 biosynthesis